# Cardiolipin Biosynthesis CL(a-13:0/a-17:0/a-13:0/a-17:0) (SMP0044310, PW045214)

Organism: Homo sapiens
Category: Disease

## Summary
Cardiolipin (CL) is an important component of the inner mitochondrial membrane where it constitutes about 20% of the total lipid composition. It is essential for the optimal function of numerous enzymes that are involved in mitochondrial energy metabolism. (Wikipedia) Cardiolipin biosynthesis occurs mainly in the mitochondria, but there also exists an alternative synthesis route for CDP-diacylglycerol that takes place in the endoplasmic reticulum. This second route may supplement this pathway. All membrane-localized enzymes are coloured dark green in the image. First, dihydroxyacetone phosphate (or glycerone phosphate) from glycolysis is used by the cytosolic enzyme glycerol-3-phosphate dehydrogenase [NAD(+)] to synthesize sn-glycerol 3-phosphate. Second, the mitochondrial outer membrane enzyme glycerol-3-phosphate acyltransferase esterifies an acyl-group to the sn-1 position of sn-glycerol 3-phosphate to form 1-acyl-sn-glycerol 3-phosphate (lysophosphatidic acid or LPA). Third, the enzyme 1-acyl-sn-glycerol-3-phosphate acyltransferase converts LPA into phosphatidic acid (PA or 1,2-diacyl-sn-glycerol 3-phosphate) by esterifying an acyl-group to the sn-2 position of the glycerol backbone. PA is then transferred to the inner mitochondrial membrane to continue cardiolipin synthesis. Fourth, magnesium-dependent phosphatidate cytidylyltransferase catalyzes the conversion of PA into CDP-diacylglycerol. Fifth, CDP-diacylglycerol--glycerol-3-phosphate 3-phosphatidyltransferase synthesizes phosphatidylglycerophosphate (PGP). Sixth, phosphatidylglycerophosphatase and protein-tyrosine phosphatase dephosphorylates PGP to form phosphatidylglycerol (PG). Last, cardiolipin synthase catalyzes the synthesis of cardiolipin by transferring a phosphatidyl group from a second CDP-diacylglycerol to PG. It requires a divalent metal cation cofactor. Newly synthesized cardiolipins undergo remodeling, a process carried out by the enzyme tafazzin. A mutated tafazzin gene disrupts this post-synthetic remodeling and causes Barth syndrome (BTHS), an X-linked human disease (PMID: 16973164). BTHS patients seem to lack acyl specificity and consequently, many potential cardiolipin species can exist (PMID: 16226238).

## Steps
1. NADH + Dihydroxyacetone phosphate + Hydrogen Ion => NAD + Glycerol 3-phosphate; catalysed by Glycerol-3-phosphate dehydrogenase [NAD(+)], cytoplasmic (GPD1)
2. Anteisotridecanoyl-CoA + Glycerol 3-phosphate => Coenzyme A + LPA(a-13:0/0:0); catalysed by Glycerol-3-phosphate acyltransferase 1, mitochondrial (GPAM)
3. Anteisoheptadecanoyl-CoA + LPA(a-13:0/0:0) => Coenzyme A + PA(a-13:0/a-17:0); catalysed by 1-acyl-sn-glycerol-3-phosphate acyltransferase epsilon (AGPAT5)
4. Cytidine triphosphate + PA(a-13:0/a-17:0) => CDP-DG(a-13:0/a-17:0) + Pyrophosphate; catalysed by Phosphatidate cytidylyltransferase 2 (CDS2); EC 2.7.7.41
5. CDP-DG(a-13:0/a-17:0) + Glycerol 3-phosphate => Cytidine monophosphate + PGP(a-13:0/a-17:0); catalysed by CDP-diacylglycerol--glycerol-3-phosphate 3-phosphatidyltransferase, mitochondrial (PGS1); EC 2.7.8.5
6. Water + PGP(a-13:0/a-17:0) => PG(a-13:0/a-17:0) + Phosphate; catalysed by Phosphatidylglycerophosphatase and protein-tyrosine phosphatase 1 (PTPMT1)
7. CDP-DG(a-13:0/a-17:0) + PG(a-13:0/a-17:0) => Cytidine monophosphate + CL(a-13:0/a-17:0/a-13:0/a-17:0); catalysed by Cardiolipin synthase (CRLS1)

## Linked pathways
Glycolysis via Dihydroxyacetone phosphate

## Proteins
Phosphatidate cytidylyltransferase 2 (CDS2, O95674); Cardiolipin synthase (CRLS1, Q9UJA2); CDP-diacylglycerol--glycerol-3-phosphate 3-phosphatidyltransferase, mitochondrial (PGS1, Q32NB8); Glycerol-3-phosphate acyltransferase 1, mitochondrial (GPAM, Q9HCL2); Glycerol-3-phosphate dehydrogenase [NAD(+)], cytoplasmic (GPD1, P21695); Phosphatidylglycerophosphatase and protein-tyrosine phosphatase 1 (PTPMT1, Q8WUK0); 1-acyl-sn-glycerol-3-phosphate acyltransferase epsilon (AGPAT5, Q9NUQ2)

## Metabolites
Anteisoheptadecanoyl-CoA; Anteisotridecanoyl-CoA; CDP-DG(a-13:0/a-17:0); CL(a-13:0/a-17:0/a-13:0/a-17:0); Coenzyme A; Cytidine monophosphate; Cytidine triphosphate; Dihydroxyacetone phosphate; Glycerol 3-phosphate; Hydrogen Ion; LPA(a-13:0/0:0); NAD; NADH; PA(a-13:0/a-17:0); PG(a-13:0/a-17:0); PGP(a-13:0/a-17:0); Phosphate; Pyrophosphate; Water

## References
PMID 16678169, PMID 21173190, PMID 22409430, PMID 18238778, PMID 16460752, PMID 24549054, PMID 7772607, PMID 14702039, PMID 17974005